Organism: Saccharomyces cerevisiae
Category: Metabolite Pathway / Metabolic

Description
The biosynthesis of cardiolipin (CL) begins in the endoplasmic reticulum. Glycerone phosphate interacts with an NADPH resulting in the release of NADP and glycerol 3-phosphate. Glycerol 3-phosphate reacts with glycerol-3-phosphate O-acyltransferase resulting in the release of 1-acyl-sn-glycerol 3-phosphate (lysophosphatidic acid or LysoPA). The resulting compound reacts with an acyl-CoA via lysophosphatidate acyltransferase, resulting in the release of a phosphatidic acid (PA or 1,2-diacyl-sn-glycerol 3-phosphate). Phosphatidic acid is transported to the mitochondrial outer membrane. Once in, it gets transported into the mitochondrial inner membrane. The phosphatidic acid reacts with cytidine triphosphate through a phosphatidate cytidyltransferase resulting in the release of a CDP-diacylglycerol (CDP-DG). The resulting compound reacts with a glycerol 3-phosphate through a CDP-diacylglycerol-glycerol-3-phosphate 3-phosphatidyltransferase resulting in the release of cytidine monophosphate and phosphatidylglycerophosphate (PGP). PGP reacts with phosphatidylglycerophosphatase GEP4 resulting in the release of phosphatidylglycerol (PG). PG reacts with a CDP-DG through a cardiolipin synthase resulting in the release of CL and cytidine monophosphate. Cardiolipin remodelling begins with the removal of an acyl chain to form 1-monolysocardiolipin (1-MLCL) via the lipase Cld1p. This is followed by the enzyme Taz1p transferring an acyl chain from a phospholipid (e.g. phosphatidylcholine) to reform cardiolipin.

Reactions
1. Hydrogen Ion + Glycerone phosphate + NADPH => NADP + Glycerol 3-phosphate
2. (2E)-Hexadecenoyl-CoA + Glycerol 3-phosphate => Coenzyme A + 1-palmitoylglycerol 3-phosphate; catalyst: Glycerol-3-phosphate O-acyltransferase (GPT2, SCT1)
3. Palmityl-CoA + 1-palmitoylglycerol 3-phosphate => Coenzyme A + PA(14:0/14:1(11Z)); catalyst: oleoyl-CoA: lysophosphatidate acyltransferase (LOA1, ALE1, TGL4, SLC1, TGL5)
4. Transport: PA(14:0/14:1(11Z)) [Mitochondrial Outer Membrane] => PA(14:0/14:1(11Z)) [Inner Membrane]; transporter: Ups1/Mdm35p heterodimer (UPS1, MDM35)
5. Transport: PA(14:0/14:1(11Z)) [Endoplasmic Reticulum] => PA(14:0/14:1(11Z)) [Mitochondrial Outer Membrane]; transporter: ERMES COMPLEX (MMM1, MDM12, MDM10, MDM34)
6. PA(14:0/14:1(11Z)) + Cytidine triphosphate + Hydrogen Ion => CDP-DG(14:0/14:1(11Z)) + Pyrophosphate; catalyst: Phosphatidate cytidylyltransferase (CDS1, TAM41); EC 2.7.7.41
7. CDP-DG(14:0/14:1(11Z)) + Glycerol 3-phosphate => Cytidine monophosphate + PGP(16:0/16:0) + Hydrogen Ion; catalyst: CDP-diacylglycerol--glycerol-3-phosphate 3-phosphatidyltransferase (PGS1); EC 2.7.8.5
8. Water + PGP(16:0/16:0) => PG(16:0/16:0) + Phosphate; catalyst: Phosphatidylglycerophosphatase GEP4, mitochondrial (GEP4); EC 3.1.3.27
9. PG(16:0/16:0) + CDP-DG(16:1(9Z)/24:1(11Z)) => Cytidine monophosphate + Hydrogen Ion + CL(14:0/14:1(11Z)/16:1(9Z)/24:1(11Z)); catalyst: Cardiolipin synthase (CMP-forming) (CRD1); EC 2.7.8.41
10. CL(14:0/14:1(11Z)/16:1(9Z)/24:1(11Z)) => CL(14:0/14:1(11Z)/16:1(9Z)/24:1(11Z)) (the change is not specified)
11. CL(14:0/14:1(11Z)/16:1(9Z)/24:1(11Z)) => 1-MLCL(0:0/16:0/16:0/16:0); catalyst: lipase Cldp1 (CENPK1137D_3078)
12. 1-MLCL(0:0/16:0/16:0/16:0) => 2-MLCL(16:0/16:0/16:0/0:0)
13. 2-MLCL(16:0/16:0/16:0/0:0) => 2-MLCL(16:0/16:0/16:0/0:0) (the change is not specified)
14. 2-MLCL(16:0/16:0/16:0/0:0) => CL(14:0/14:1(11Z)/16:1(9Z)/24:1(11Z)); catalyst: transacylase Taz1p (CENPK1137D_1833)

Proteins
Glycerol-3-phosphate O-acyltransferase 2 (GPT2, P36148); Glycerol-3-phosphate O-acyltransferase 1 (SCT1, P32784); acyl-CoA:lyso-phospholipid acyltransferase (ALE1, Q08548); Probable 1-acyl-sn-glycerol-3-phosphate acyltransferase (SLC1, P33333); Lipase 4 (TGL4, P36165); Lysophosphatidic acid:oleoyl-CoA acyltransferase 1 (LOA1, Q06508); Lipase 5 (TGL5, Q12043); CDP-diacylglycerol--glycerol-3-phosphate 3-phosphatidyltransferase (PGS1, P25578); Phosphatidate cytidylyltransferase, mitochondrial (TAM41, P53230); Phosphatidylglycerophosphatase GEP4, mitochondrial (GEP4, P38812); Protein UPS1, mitochondrial (UPS1, Q05776); Mitochondrial distribution and morphology protein 34 (MDM34, P53083); Phosphatidate cytidylyltransferase (CDS1, P38221); Mitochondrial distribution and morphology protein 35 (MDM35, O60200); Maintenance of mitochondrial morphology protein 1 (MMM1, P41800); Mitochondrial distribution and morphology protein 10 (MDM10, P18409); Mitochondrial distribution and morphology protein 12 (MDM12, Q92328); Cardiolipin synthase (CMP-forming) (CRD1, Q07560); lipase Cldp1 (CENPK1137D_3078, N1P9W4); transacylase Taz1p (CENPK1137D_1833, N1NWI7)

Metabolites
(2E)-Hexadecenoyl-CoA; 1-MLCL(0:0/16:0/16:0/16:0); 1-palmitoylglycerol 3-phosphate; 2-MLCL(16:0/16:0/16:0/0:0); CDP-DG(14:0/14:1(11Z)); CDP-DG(16:1(9Z)/24:1(11Z)); CL(14:0/14:1(11Z)/16:1(9Z)/24:1(11Z)); Coenzyme A; Cytidine monophosphate; Cytidine triphosphate; Glycerol 3-phosphate; Glycerone phosphate; Hydrogen Ion; NADP; NADPH; PA(14:0/14:1(11Z)); PG(16:0/16:0); PGP(16:0/16:0); Palmityl-CoA; Phosphate; Pyrophosphate; Water

References
PMID 8196651, PMID 7961476, PMID 15210723, PMID 7476212, PMID 8789261, PMID 9169874, PMID 11544256, PMID 8196765, PMID 24374639, PMID 7608137, PMID 1332308, PMID 8972579, PMID 8203164

Pathway: Cardiolipin Biosynthesis CL(14:0/14:1(11Z)/16:1(9Z)/24:1(11Z)) (SMP0007530, PW008388)